iEC042_1314 (pascalaldo/bigg_models_data): genome-scale metabolic model of an organism or community that the file does not name
File iEC042_1314.xml in the GitHub repository pascalaldo/bigg_models_data.

The model has 2716 reactions, 1927 metabolites and 1313 genes. Metabolites by compartment: cytosol 1068, periplasm 474, extracellular space 385.
The model file names no subsystems; reactions are grouped by the subsystem or pathway that their identifiers have in BiGG, VMH, KEGG or MetaCyc, so a group may be only a fragment of its pathway.

Subsystems (reactions, genes):
- Transport, Inner Membrane: 330, 239
- Transport, Outer Membrane Porin: 287, 6
- Glycerophospholipid metabolism: 248, 26
- Cofactor and Prosthetic Group Biosynthesis: 227, 178
- Exchange and demand reactions: 219, 0
- Alternate Carbon Metabolism: 181, 158
- Exchange/demand reaction: 173, 0
- Nucleotide Salvage Pathway: 141, 79
- Cell Envelope Biosynthesis: 132, 49
- Inorganic Ion Transport and Metabolism: 118, 76
- Lipopolysaccharide Biosynthesis / Recycling: 59, 46
- Membrane Lipid Metabolism: 49, 15
- Transport, Outer Membrane: 47, 25
- Oxidative Phosphorylation: 47, 83
- Arginine and proline metabolism: 41, 40
- Murein Recycling: 38, 29
- Purine and Pyrimidine Biosynthesis: 25, 22
- Transport: 24, 25
- Tyrosine, Tryptophan, and Phenylalanine Metabolism: 23, 24
- tRNA charging: 22, 23
- Glycolysis / Gluconeogenesis: 22, 32
- Reactions with no subsystem: 18, 23
- Threonine and Lysine Metabolism: 17, 17
- Valine, leucine, and isoleucine metabolism: 16, 15
- Murein Biosynthesis: 15, 10
- Citric Acid Cycle: 14, 21
- Cysteine Metabolism: 14, 23
- Methionine Metabolism: 14, 13
- Glycine and Serine Metabolism: 13, 13
- Pyruvate metabolism: 12, 39
- Nitrogen metabolism: 12, 18
- Pentose phosphate pathway: 12, 12
- Histidine metabolism: 10, 9
- Methylglyoxal Metabolism: 9, 8
- Alanine and Aspartate Metabolism: 9, 12
- Folate Metabolism: 9, 10
- Anaplerotic Reactions: 8, 10
- Transport, periplasmatic: 6, 1
- Glutamate metabolism: 6, 10
- Glyoxylate Metabolism: 4, 4
- Lysine metabolism: 3, 3
- Alternate Carbon source: 3, 5
- Alternate Carbon: 2, 1
- Biomass and maintenance functions: 2, 2
- ROS Detoxification: 2, 4
- Respiration: 2, 1
- Glycine, serine, alanine, and threonine metabolism: 2, 2
- iron metabolism: 2, 2
- penicillin breakdown: 2, 4
- NAD Metabolism: 2, 1
- Glycine, serine and threonine metabolism: 1, 1
- Alternate Carbon and Nitrogen source, Amines and Polyamines Metabolism: 1, 1
- Other Amino Acid Metabolism: 1, 1
- Sulfite metabolism: 1, 1
- Iron uptake and metabolism: 1, 3
- Glutathione metabolism: 1, 1
- Butanoate metabolism: 1, 2
- Ubiquinone and other terpenoid-quinone biosynthesis: 1, 1
- Selenoamino acid metabolism: 1, 1
- Sulfur metabolism: 1, 2
- Cofactor and Prosthetic Group Metabolism: 1, 4
- Nucleotides and nucleic acids: 1, 0
- Translation: 1, 1
- Fatty acid oxidation: 1, 1
- Purine synthesis: 1, 1
- Tryptophan metabolism: 1, 1
- Transport, extracellular: 1, 0
- Benzoate degradation: 1, 1
- siderophore biosynthesis: 1, 1
- Aromatic Acid Breakdown: 1, 4
- Pyrimidine metabolism: 1, 1
- Ubiquinone Biosynthesis: 1, 1
- Fructose and mannose metabolism: 1, 1

Biomass reaction E. coli biomass objective function (iJO1366) - WT - with 53.95 GAM estimate: 0.000223 10-Formyltetrahydrofolate [cytosol] + 0.000223 2-Demethylmenaquinol 8 [cytosol] + 2.5e-05 [2Fe-2S] iron-sulfur cluster [cytosol] + 0.000248 [4Fe-4S] iron-sulfur cluster [cytosol] + 0.000223 5-Methyltetrahydrofolate [cytosol] + 0.000279 Acetyl-CoA [cytosol] + 0.000223 Adenosylcobalamin [cytosol] + 0.499149 L-Alanine [cytosol] + 0.000223 S-Adenosyl-L-methionine [cytosol] + 0.28742 L-Arginine [cytosol] + 0.234232 L-Asparagine [cytosol] + 0.234232 L-Aspartate [cytosol] + 54.12 ATP [cytosol] + 0.000116 bis-molybdopterin guanine dinucleotide [cytosol] + 2e-06 Biotin [cytosol] + 0.004952 Calcium [cytosol] + 0.000223 chorismate [cytosol] + 0.004952 Chloride [cytosol] + 0.002944 cardiolipin (tetrahexadecanoyl, n-C16:0) [periplasm] + 0.00229 cardiolipin (tetrahexadec-9-enoyl, n-C16:1) [periplasm] + 0.00118 cardiolipin (tetraoctadec-11-enoyl, n-C18:1) [periplasm] + 0.000168 Coenzyme A [cytosol] + 2.4e-05 Co2+ [cytosol] + 0.008151 core oligosaccharide lipid A [extracellular space] + 0.129799 CTP [cytosol] + 0.000674 Cu2+ [cytosol] + 0.088988 L-Cysteine [cytosol] + 0.024805 dATP [cytosol] + 0.025612 dCTP [cytosol] + 0.025612 dGTP [cytosol] + 0.024805 dTTP [cytosol] + 0.000223 Enterochelin [cytosol] + 0.000223 Flavin adenine dinucleotide oxidized [cytosol] + 0.006388 Fe2+ [cytosol] + 0.007428 Fe3+ [cytosol] + 0.255712 L-Glutamine [cytosol] + 0.255712 L-Glutamate [cytosol] + 0.595297 Glycine [cytosol] + 0.154187 Glycogen [cytosol] + 0.000223 Reduced glutathione [cytosol] + 0.209121 GTP [cytosol] + 48.7529 H2O [cytosol] + 0.000223 Heme O [cytosol] + 0.092056 L-Histidine [cytosol] + 0.282306 L-Isoleucine [cytosol] + 0.18569 potassium [cytosol] + 0.437778 L-Leucine [cytosol] + 3e-06 lipoate (protein bound) [cytosol] + 0.333448 L-Lysine [cytosol] + 3.1e-05 Malonyl-CoA [cytosol] + 0.149336 L-Methionine [cytosol] + 0.008253 magnesium [cytosol] + 0.000223 5,10-Methylenetetrahydrofolate [cytosol] + 0.000658 Mn2+ [cytosol] + 7e-06 Molybdate [cytosol] + 7e-06 molybdopterin cytosine dinucleotide [cytosol] + 7e-06 molybdopterin guanine dinucleotide [cytosol] + 0.000223 Menaquinol 8 [cytosol] + 0.001345 two linked disacharide tripeptide murein units (uncrosslinked, middle of chain) [periplasm] + 0.000605 two disacharide linked murein units, tripeptide crosslinked tetrapeptide (A2pm->D-ala) (middle of chain) [periplasm] + 0.005381 two linked disacharide tetrapeptide murein units (uncrosslinked, middle of chain) [periplasm] + 0.005448 two disacharide linked murein units, tetrapeptide corsslinked tetrapeptide (A2pm->D-ala) (middle of chain) [periplasm] + 0.000673 three disacharide linked murein units (tetrapeptide crosslinked tetrapeptide (A2pm->D-ala) & tetrapeptide corsslinked tetrapeptide (A2pm->D-ala)) (middle of chain) [periplasm] + 0.001787 Nicotinamide adenine dinucleotide [cytosol] + 4.5e-05 Nicotinamide adenine dinucleotide - reduced [cytosol] + 0.000112 Nicotinamide adenine dinucleotide phosphate [cytosol] + 0.000335 Nicotinamide adenine dinucleotide phosphate - reduced [cytosol] + 0.012379 Ammonium [cytosol] + 0.000307 nickel [cytosol] + 0.012366 phosphatidylethanolamine (dihexadecanoyl, n-C16:0) [cytosol] + 0.031798 phosphatidylethanolamine (dihexadecanoyl, n-C16:0) [periplasm] + 0.009618 phosphatidylethanolamine (dihexadec-9enoyl, n-C16:1) [cytosol] + 0.024732 phosphatidylethanolamine (dihexadec-9enoyl, n-C16:1) [periplasm] + 0.004957 phosphatidylethanolamine (dioctadec-11-enoyl, n-C18:1) [cytosol] + 0.012747 phosphatidylethanolamine (dioctadec-11-enoyl, n-C18:1) [periplasm] + 0.005707 Phosphatidylglycerol (dihexadecanoyl, n-C16:0) [cytosol] + 0.004892 Phosphatidylglycerol (dihexadecanoyl, n-C16:0) [periplasm] + 0.004439 Phosphatidylglycerol (dihexadec-9-enoyl, n-C16:1) [cytosol] + 0.003805 Phosphatidylglycerol (dihexadec-9-enoyl, n-C16:1) [periplasm] + 0.002288 Phosphatidylglycerol (dioctadec-11-enoyl, n-C18:1) [cytosol] + 0.001961 Phosphatidylglycerol (dioctadec-11-enoyl, n-C18:1) [periplasm] + 0.180021 L-Phenylalanine [cytosol] + 0.000223 Protoheme [cytosol] + 0.214798 L-Proline [cytosol] + 0.03327 Putrescine [cytosol] + 0.000223 Pyridoxal 5'-phosphate [cytosol] + 0.000223 Ubiquinol-8 [cytosol] + 0.000223 Riboflavin [cytosol] + 0.209684 L-Serine [cytosol] + 0.000223 Siroheme [cytosol] + 0.004126 Sulfate [cytosol] + 0.006744 Spermidine [cytosol] + 9.8e-05 Succinyl-CoA [cytosol] + 0.000223 5,6,7,8-Tetrahydrofolate [cytosol] + 0.000223 Thiamine diphosphate [cytosol] + 0.246506 L-Threonine [cytosol] + 0.055234 L-Tryptophan [cytosol] + 0.133993 L-Tyrosine [cytosol] + 5.5e-05 Undecaprenyl diphosphate [cytosol] + 0.140101 UTP [cytosol] + 0.411184 L-Valine [cytosol] + 0.000324 Zinc [cytosol] => 53.95 ADP [cytosol] + 53.95 H+ [cytosol] + 53.9459 Phosphate [cytosol] + 0.749831 Diphosphate [cytosol]

Biomass reaction E. coli biomass objective function (iJO1366) - core - with 53.95 GAM estimate: 0.000223 10-Formyltetrahydrofolate [cytosol] + 2.6e-05 [2Fe-2S] iron-sulfur cluster [cytosol] + 0.000223 2-Octaprenyl-6-hydroxyphenol [cytosol] + 0.00026 [4Fe-4S] iron-sulfur cluster [cytosol] + 0.513689 L-Alanine [cytosol] + 0.000223 S-Adenosyl-L-methionine [cytosol] + 0.295792 L-Arginine [cytosol] + 0.241055 L-Asparagine [cytosol] + 0.241055 L-Aspartate [cytosol] + 54.1248 ATP [cytosol] + 0.000122 bis-molybdopterin guanine dinucleotide [cytosol] + 2e-06 Biotin [cytosol] + 0.005205 Calcium [cytosol] + 0.005205 Chloride [cytosol] + 0.000576 Coenzyme A [cytosol] + 2.5e-05 Co2+ [cytosol] + 0.133508 CTP [cytosol] + 0.000709 Cu2+ [cytosol] + 0.09158 L-Cysteine [cytosol] + 0.026166 dATP [cytosol] + 0.027017 dCTP [cytosol] + 0.027017 dGTP [cytosol] + 0.026166 dTTP [cytosol] + 0.000223 Flavin adenine dinucleotide oxidized [cytosol] + 0.006715 Fe2+ [cytosol] + 0.007808 Fe3+ [cytosol] + 0.26316 L-Glutamine [cytosol] + 0.26316 L-Glutamate [cytosol] + 0.612638 Glycine [cytosol] + 0.215096 GTP [cytosol] + 48.6015 H2O [cytosol] + 0.094738 L-Histidine [cytosol] + 0.290529 L-Isoleucine [cytosol] + 0.195193 potassium [cytosol] + 0.019456 KDO(2)-lipid IV(A) [extracellular space] + 0.450531 L-Leucine [cytosol] + 0.343161 L-Lysine [cytosol] + 0.153686 L-Methionine [cytosol] + 0.008675 magnesium [cytosol] + 0.000223 5,10-Methylenetetrahydrofolate [cytosol] + 0.000691 Mn2+ [cytosol] + 7e-06 Molybdate [cytosol] + 0.013894 two disacharide linked murein units, pentapeptide crosslinked tetrapeptide (A2pm->D-ala) (middle of chain) [periplasm] + 0.001831 Nicotinamide adenine dinucleotide [cytosol] + 0.000447 Nicotinamide adenine dinucleotide phosphate [cytosol] + 0.013013 Ammonium [cytosol] + 0.000323 nickel [cytosol] + 0.017868 phosphatidylethanolamine (dihexadecanoyl, n-C16:0) [cytosol] + 0.045946 phosphatidylethanolamine (dihexadecanoyl, n-C16:0) [periplasm] + 0.054154 phosphatidylethanolamine (dihexadec-9enoyl, n-C16:1) [cytosol] + 0.02106 phosphatidylethanolamine (dihexadec-9enoyl, n-C16:1) [periplasm] + 0.185265 L-Phenylalanine [cytosol] + 0.000223 Protoheme [cytosol] + 0.221055 L-Proline [cytosol] + 0.000223 Pyridoxal 5'-phosphate [cytosol] + 0.000223 Riboflavin [cytosol] + 0.215792 L-Serine [cytosol] + 0.000223 Siroheme [cytosol] + 0.004338 Sulfate [cytosol] + 0.000223 5,6,7,8-Tetrahydrofolate [cytosol] + 0.000223 Thiamine diphosphate [cytosol] + 0.253687 L-Threonine [cytosol] + 0.056843 L-Tryptophan [cytosol] + 0.137896 L-Tyrosine [cytosol] + 5.5e-05 Undecaprenyl diphosphate [cytosol] + 0.144104 UTP [cytosol] + 0.423162 L-Valine [cytosol] + 0.000341 Zinc [cytosol] => 53.95 ADP [cytosol] + 53.95 H+ [cytosol] + 53.9457 Phosphate [cytosol] + 0.773903 Diphosphate [cytosol]